A KEGG organism pathway
Organism: Caulobacter sp. ErkDOM-YI (Prokaryotes > Bacteria > Alphaproteobacteria > Caulobacter)
Genes are placed on KEGG's reference pathway by orthology. The organism may not use every step.
Only part of this genome's gene assignments is listed here.

## Reactions
[Dihydrolipoyllysine-residue succinyltransferase] S-succinyldihydrolipoyllysine <=> Succinyl-CoA + Enzyme N6-(dihydrolipoyl)lysine. Succinyl-CoA + Enzyme N6-(dihydrolipoyl)lysine <=> CoA + [Dihydrolipoyllysine-residue succinyltransferase] S-succinyldihydrolipoyllysine (R02570, EC 2.3.1.61). Catalysed by 2-oxoglutarate dehydrogenase E2 component (dihydrolipoamide succinyltransferase): odhB (ACN2C6_15455).
Enzyme N6-(dihydrolipoyl)lysine <=> Enzyme N6-(lipoyl)lysine. Enzyme N6-(dihydrolipoyl)lysine + NAD+ <=> Enzyme N6-(lipoyl)lysine + NADH + H+ (R07618, EC 1.8.1.4). Catalysed by dihydrolipoyl dehydrogenase: lpdA (ACN2C6_07580), lpdA (ACN2C6_15430).
Succinyl-CoA <=> Succinate. ATP + Succinate + CoA <=> ADP + Orthophosphate + Succinyl-CoA (R00405, EC 6.2.1.5). Catalysed by succinyl-CoA synthetase alpha subunit: sucD (ACN2C6_15465); succinyl-CoA synthetase beta subunit: sucC (ACN2C6_15470).
Fumarate <=> (S)-Malate. (S)-Malate <=> Fumarate + H2O (R01082, EC 4.2.1.2). Catalysed by fumarate hydratase, class II: fumC (ACN2C6_05000).

This pathway is Citrate cycle (TCA cycle) - Caulobacter sp. ErkDOM-YI.
KEGG pathway caue00020
Class: Metabolism > Carbohydrate metabolism

The citrate cycle (TCA cycle, Krebs cycle) is an important aerobic pathway for the final steps of the oxidation of carbohydrates and fatty acids. The cycle starts with acetyl-CoA, the activated form of acetate, derived from glycolysis and pyruvate oxidation for carbohydrates and from beta oxidation of fatty acids. The two-carbon acetyl group in acetyl-CoA is transferred to the four-carbon compound of oxaloacetate to form the six-carbon compound of citrate. In a series of reactions two carbons in citrate are oxidized to CO2 and the reaction pathway supplies NADH for use in the oxidative phosphorylation and other metabolic processes. The pathway also supplies important precursor metabolites including 2-oxoglutarate. At the end of the cycle the remaining four-carbon part is transformed back to oxaloacetate. According to the genome sequence data, many organisms seem to lack genes for the full cycle, but contain genes for specific segments.
